Gut microbiome atlas model msp_0380: Citrate cycle (TCA cycle)
Organism: Streptococcus salivarius (metagenomic species pangenome msp_0380)
6 reactions.
The model file names no subsystems; reactions are grouped by the subsystem or pathway that their identifiers have in BiGG, VMH, KEGG or MetaCyc, so a group may be only a fragment of its pathway.

1. Oxalosuccinate:NADP+ oxidoreductase (decarboxylating) (rxn00199), EC 1.1.1.42
   H+ + Oxalosuccinate → CO2 + 2-Oxoglutarate  (cytosol)

2. Citrate oxaloacetate-lyase ((pro-3S)-CH2COO- -> acetyl-CoA) (rxn00256), EC 2.3.3.1, 2.3.3.3, 4.1.3.7
   H2O + Acetyl-CoA + Oxaloacetate → CoA + H+ + Citrate  (cytosol)

3. citrate hydro-lyase (rxn00974), EC 4.2.1.3, 4.2.1.4
   Citrate ⇌ H2O + cis-Aconitate  (cytosol)

4. isocitrate hydro-lyase (rxn01388), EC 4.2.1.3
   Isocitrate ⇌ H2O + cis-Aconitate  (cytosol)

5. Isocitrate:NADP+ oxidoreductase (decarboxylating) (rxn01387), EC 1.1.1.42
   NADPH + H+ + Oxalosuccinate → NADP + Isocitrate  (cytosol)

6. Succinate:ubiquinone oxidoreductase (rxn06109), EC 1.3.5.1
   Succinate + Q ⇌ Fumarate + QH2  (cytosol)